One subsystem of Bacillus_anthracis_str._Ames_SEED_model (yw595/SEED), a genome-scale metabolic model of Bacillus anthracis str. Ames: 3 reactions and 122 genes (part 5 of 12).

reaction | equation | compartment | EC | gene rule | PMID
(continued) peg.112 and peg.113 and peg.114 and peg.115 and peg.116 and peg.117 and peg.118 and peg.119 and peg.120 and peg.121 and peg.122 and peg.123 and peg.124 and peg.125 and peg.83 and peg.85 and peg.4316 and peg.4318) or (peg.295 and peg.296 and peg.297 and peg.73 and peg.101 and peg.102 and peg.4448 and peg.4449 and peg.5159 and peg.4451 and peg.3120 and peg.4613 and peg.3636 and peg.4185 and peg.4537 and peg.59 and peg.3674 and peg.5311 and peg.130 and peg.131 and peg.132 and peg.134 and peg.3666 and peg.3730 and peg.11 and peg.368 and peg.5295 and peg.5297 and peg.2002 and peg.33 and peg.2006 and peg.4263 and peg.94 and peg.95 and peg.96 and peg.4331 and peg.138 and peg.139 and peg.3617 and peg.4198 and peg.4534 and peg.5292 and peg.3648 and peg.1996 and peg.3652 and peg.4143 and peg.4433 and peg.4434 and peg.4435 and peg.105 and peg.106 and peg.107 and peg.108 and peg.109 and peg.110 and peg.111 and peg.112 and peg.113 and peg.114 and peg.115 and peg.116 and peg.117 and peg.118 and peg.119 and peg.120 and peg.121 and peg.122 and peg.123 and peg.124 and peg.125 and peg.83 and peg.85 and peg.4316 and peg.4318) or (peg.295 and peg.296 and peg.297 and peg.73 and peg.101 and peg.102 and peg.4448 and peg.4449 and peg.5159 and peg.2195 and peg.1093 and peg.4613 and peg.3636 and peg.4185 and peg.4918 and peg.59 and peg.3674 and peg.5311 and peg.130 and peg.131 and peg.132 and peg.134 and peg.3666 and peg.3730 and peg.11 and peg.368 and peg.5295 and peg.5297 and peg.2002 and peg.33 and peg.2006 and peg.4263 and peg.94 and peg.95 and peg.96 and peg.4331 and peg.138 and peg.139 and peg.3617 and peg.4198 and peg.4534 and peg.5292 and peg.3648 and peg.1996 and peg.3652 and peg.4143 and peg.4433 and peg.4434 and peg.4435 and peg.105 and peg.106 and peg.107 and peg.108 and peg.109 and peg.110 and peg.111 and peg.112 and peg.113 and peg.114 and peg.115 and peg.116 and peg.117 and peg.118 and peg.119 and peg.120 and peg.121 and peg.122 and peg.123 and peg.124 and peg.125 and peg.83 and peg.85 and peg.4316 and peg.4318) or (peg.295 and peg.296 and peg.297 and peg.73 and peg.101 and peg.102 and peg.4448 and peg.4449 and peg.5159 and peg.4451 and peg.1093 and peg.4613 and peg.3636 and peg.4185 and peg.4918 and peg.59 and peg.3674 and peg.5311 and peg.130 and peg.131 and peg.132 and peg.134 and peg.3666 and peg.3730 and peg.11 and peg.368 and peg.5295 and peg.5297 and peg.2002 and peg.33 and peg.2006 and peg.4263 and peg.94 and peg.95 and peg.96 and peg.4331 and peg.138 and peg.139 and peg.3617 and peg.4198 and peg.4534 and peg.5292 and peg.3648 and peg.1996 and peg.3652 and peg.4143 and peg.4433 and peg.4434 and peg.4435 and peg.105 and peg.106 and peg.107 and peg.108 and peg.109 and peg.110 and peg.111 and peg.112 and peg.113 and peg.114 and peg.115 and peg.116 and peg.117 and peg.118 and peg.119 and peg.120 and peg.121 and peg.122 and peg.123 and peg.124 and peg.125 and peg.83 and peg.85 and peg.4316 and peg.4318) or (peg.295 and peg.296 and peg.297 and peg.73 and peg.101 and peg.102 and peg.4448 and peg.4449 and peg.5159 and peg.2195 and peg.3120 and peg.4613 and peg.3636 and peg.4185 and peg.4918 and peg.59 and peg.3674 and peg.5311 and peg.130 and peg.131 and peg.132 and peg.134 and peg.3666 and peg.3730 and peg.11 and peg.368 and peg.5295 and peg.5297 and peg.2002 and peg.33 and peg.2006 and peg.4263 and peg.94 and peg.95 and peg.96 and peg.4331 and peg.138 and peg.139 and peg.3617 and peg.4198 and peg.4534 and peg.5292 and peg.3648 and peg.1996 and peg.3652 and peg.4143 and peg.4433 and peg.4434 and peg.4435 and peg.105 and peg.106 and peg.107 and peg.108 and peg.109 and peg.110 and peg.111 and peg.112 and peg.113 and peg.114 and peg.115 and peg.116 and peg.117 and peg.118 and peg.119 and peg.120 and peg.121 and peg.122 and peg.123 and peg.124 and peg.125 and peg.83 and peg.85 and peg.4316 and peg.4318) or (peg.295 and peg.296 and peg.297 and peg.73 and peg.101 and peg.102 and peg.4448 and peg.4449 and peg.5159 and peg.4451 and peg.3120 and peg.4613 and peg.3636 and peg.4185 and peg.4918 and peg.59 and peg.3674 and peg.5311 and peg.130 and peg.131 and peg.132 and peg.134 and peg.3666 and peg.3730 and peg.11 and peg.368 and peg.5295 and peg.5297 and peg.2002 and peg.33 and peg.2006 and peg.4263 and peg.94 and peg.95 and peg.96 and peg.4331 and peg.138 and peg.139 and peg.3617 and peg.4198 and peg.4534 and peg.5292 and peg.3648 and peg.1996 and peg.3652 and peg.4143 and peg.4433 and peg.4434 and peg.4435 and peg.105 and peg.106 and peg.107 and peg.108 and peg.109 and peg.110 and peg.111 and peg.112 and peg.113 and peg.114 and peg.115 and peg.116 and peg.117 and peg.118 and peg.119 and peg.120 and peg.121 and peg.122 and peg.123 and peg.124 and peg.125 and peg.83 and peg.85 and peg.4316 and peg.4318) or (peg.295 and peg.296 and peg.297 and peg.73 and peg.101 and peg.102 and peg.4448 and peg.4449 and peg.5159 and peg.2195 and peg.1093 and peg.4613 and peg.3636 and peg.4185 and peg.4537 and peg.59 and peg.3674 and peg.5311 and peg.130 and peg.131 and peg.132 and peg.134 and peg.3666 and peg.3730 and peg.11 and peg.3628 and peg.5295 and peg.5297 and peg.2002 and peg.33 and peg.2006 and peg.4263 and peg.94 and peg.95 and peg.96 and peg.4331 and peg.138 and peg.139 and peg.3617 and peg.4198 and peg.4534 and peg.5292 and peg.3648 and peg.1996 and peg.3652 and peg.4143 and peg.4433 and peg.4434 and peg.4435 and peg.105 and peg.106 and peg.107 and peg.108 and peg.109 and peg.110 and peg.111 and peg.112 and peg.113 and peg.114 and peg.115 and peg.116 and peg.117 and peg.118 and peg.119 and peg.120 and peg.121 and peg.122 and peg.123 and peg.124 and peg.125 and peg.83 and peg.85 and peg.4316 and peg.4318) or (peg.295 and peg.296 and peg.297 and peg.73 and peg.101 and peg.102 and peg.4448 and peg.4449 and peg.5159 and peg.4451 and peg.1093 and peg.4613 and peg.3636 and peg.4185 and peg.4537 and peg.59 and peg.3674 and peg.5311 and peg.130 and peg.131 and peg.132 and peg.134 and peg.3666 and peg.3730 and peg.11 and peg.3628 and peg.5295 and peg.5297 and peg.2002 and peg.33 and peg.2006 and peg.4263 and peg.94 and peg.95 and peg.96 and peg.4331 and peg.138 and peg.139 and peg.3617 and peg.4198 and peg.4534 and peg.5292 and peg.3648 and peg.1996 and peg.3652 and peg.4143 and peg.4433 and peg.4434 and peg.4435 and peg.105 and peg.106 and peg.107 and peg.108 and peg.109 and peg.110 and peg.111 and peg.112 and peg.113 and peg.114 and peg.115 and peg.116 and peg.117 and peg.118 and peg.119 and peg.120 and peg.121 and peg.122 and peg.123 and peg.124 and peg.125 and peg.83 and peg.85 and peg.4316 and peg.4318) or (peg.295 and peg.296 and peg.297 and peg.73 and peg.101 and peg.102 and peg.4448 and peg.4449 and peg.5159 and peg.2195 and peg.3120 and peg.4613 and peg.3636 and peg.4185 and peg.4537 and peg.59 and peg.3674 and peg.5311 and peg.130 and peg.131 and peg.132 and peg.134 and peg.3666 and peg.3730 and peg.11 and peg.3628 and peg.5295 and peg.5297 and peg.2002 and peg.33 and peg.2006 and peg.4263 and peg.94 and peg.95 and peg.96 and peg.4331 and peg.138 and peg.139 and peg.3617 and peg.4198 and peg.4534 and peg.5292 and peg.3648 and peg.1996 and peg.3652 and peg.4143 and peg.4433 and peg.4434 and peg.4435 and peg.105 and peg.106 and peg.107 and peg.108 and peg.109 and peg.110 and peg.111 and peg.112 and peg.113 and peg.114 and peg.115 and peg.116 and peg.117 and peg.118 and peg.119 and peg.120 and peg.121 and peg.122 and peg.123 and peg.124 and peg.125 and peg.83 and peg.85 and peg.4316 and peg.4318) or (peg.295 and peg.296 and peg.297 and peg.73 and peg.101 and peg.102 and peg.4448 and peg.4449 and peg.5159 and peg.4451 and peg.3120 and peg.4613 and peg.3636 and peg.4185 and peg.4537 and peg.59 and peg.3674 and peg.5311 and peg.130 and peg.131 and peg.132 and peg.134 and peg.3666 and peg.3730 and peg.11 and peg.3628 and peg.5295 and peg.5297 and peg.2002 and peg.33 and peg.2006 and peg.4263 and peg.94 and peg.95 and peg.96 and peg.4331 and peg.138 and peg.139 and peg.3617 and peg.4198 and peg.4534 and peg.5292 and peg.3648 and peg.1996 and peg.3652 and peg.4143 and peg.4433 and peg.4434 and peg.4435 and peg.105 and peg.106 and peg.107 and peg.108 and peg.109 and peg.110 and peg.111 and peg.112 and peg.113 and peg.114 and peg.115 and peg.116 and peg.117 and peg.118 and peg.119 and peg.120 and peg.121 and peg.122 and peg.123 and peg.124 and peg.125 and peg.83 and peg.85 and peg.4316 and peg.4318) or (peg.295 and peg.296 and peg.297 and peg.73 and peg.101 and peg.102 and peg.4448 and peg.4449 and peg.5159 and peg.2195 and peg.1093 and peg.4613 and peg.3636 and peg.4185 and peg.4918 and peg.59 and peg.3674 and peg.5311 and peg.130 and peg.131 and peg.132 and peg.134 and peg.3666 and peg.3730 and peg.11 and peg.3628 and peg.5295 and peg.5297 and peg.2002 and peg.33 and peg.2006 and peg.4263 and peg.94 and peg.95 and peg.96 and peg.4331 and peg.138 and peg.139 and peg.3617 and peg.4198 and peg.4534 and peg.5292 and peg.3648 and peg.1996 and peg.3652 and peg.4143 and peg.4433 and peg.4434 and peg.4435 and peg.105 and peg.106 and peg.107 and peg.108 and peg.109 and peg.110 and peg.111 and peg.112 and peg.113 and peg.114 and peg.115 and peg.116 and peg.117 and peg.118 and peg.119 and peg.120 and peg.121 and peg.122 and peg.123 and peg.124 and peg.125 and peg.83 and peg.85 and peg.4316 and peg.4318) or (peg.295 and peg.296 and peg.297 and peg.73 and peg.101 and peg.102 and peg.4448 and peg.4449 and peg.5159 and peg.4451 and peg.1093 and peg.4613 and peg.3636 and peg.4185 and peg.4918 and peg.59 and peg.3674 and peg.5311 and peg.130 and peg.131 and peg.132 and peg.134 and peg.3666 and peg.3730 and peg.11 and peg.3628 and peg.5295 and peg.5297 and peg.2002 and peg.33 and peg.2006 and peg.4263 and peg.94 and peg.95 and peg.96 and peg.4331 and peg.138 and peg.139 and peg.3617 and peg.4198 and peg.4534 and peg.5292 and peg.3648 and peg.1996 and peg.3652 and peg.4143 and peg.4433 and peg.4434 and peg.4435 and peg.105 and peg.106 and peg.107 and peg.108 and peg.109 and peg.110 and peg.111 and peg.112 and peg.113 and peg.114 and peg.115 and peg.116 and peg.117 and peg.118 and peg.119 and peg.120 and peg.121 and peg.122 and peg.123 and peg.124 and peg.125 and peg.83 and peg.85 and peg.4316 and peg.4318) or (peg.295 and peg.296 and peg.297 and peg.73 and peg.101 and peg.102 and peg.4448 and peg.4449 and peg.5159 and peg.2195 and peg.3120 and peg.4613 and peg.3636 and peg.4185 and peg.4918 and peg.59 and peg.3674 and peg.5311 and peg.130 and peg.131 and peg.132 and peg.134 and peg.3666 and peg.3730 and peg.11 and peg.3628 and peg.5295 and peg.5297 and peg.2002 and peg.33 and peg.2006 and peg.4263 and peg.94 and peg.95 and peg.96 and peg.4331 and peg.138 and peg.139 and peg.3617 and peg.4198 and peg.4534 and peg.5292 and peg.3648 and peg.1996 and peg.3652 and peg.4143 and peg.4433 and peg.4434 and peg.4435 and peg.105 and peg.106 and peg.107 and peg.108 and peg.109 and peg.110 and peg.111 and peg.112 and peg.113 and peg.114 and peg.115 and peg.116 and peg.117 and peg.118 and peg.119 and peg.120 and peg.121 and peg.122 and peg.123 and peg.124 and peg.125 and peg.83 and peg.85 and peg.4316 and peg.4318) or (peg.295 and peg.296 and peg.297 and peg.73 and peg.101 and peg.102 and peg.4448 and peg.4449 and peg.5159 and peg.4451 and peg.3120 and peg.4613 and peg.3636 and peg.4185 and peg.4918 and peg.59 and peg.3674 and peg.5311 and peg.130 and peg.131 and peg.132 and peg.134 and peg.3666 and peg.3730 and peg.11 and peg.3628 and peg.5295 and peg.5297 and peg.2002 and peg.33 and peg.2006 and peg.4263 and peg.94 and peg.95 and peg.96 and peg.4331 and peg.138 and peg.139 and peg.3617 and peg.4198 and peg.4534 and peg.5292 and peg.3648 and peg.1996 and peg.3652 and peg.4143 and peg.4433 and peg.4434 and peg.4435 and peg.105 and peg.106 and peg.107 and peg.108 and peg.109 and peg.110 and peg.111 and peg.112 and peg.113 and peg.114 and peg.115 and peg.116 and peg.117 and peg.118 and peg.119 and peg.120 and peg.121 and peg.122 and peg.123 and peg.124 and peg.125 and peg.83 and peg.85 and peg.4316 and peg.4318) or (peg.295 and peg.296 and peg.297 and peg.73 and peg.101 and peg.102 and peg.4448 and peg.4449 and peg.5159 and peg.2195 and peg.1093 and peg.4613 and peg.3636 and peg.4185 and peg.4537 and peg.59 and peg.3674 and peg.5311 and peg.130 and peg.131 and peg.132 and peg.134 and peg.3666 and peg.3730 and peg.11 and peg.368 and peg.5295 and peg.5297 and peg.3702 and peg.33 and peg.2006 and peg.4263 and peg.94 and peg.95 and peg.96 and peg.4331 and peg.138 and peg.139 and peg.3617 and peg.4198 and peg.4534 and peg.5292 and peg.3648 and peg.1996 and peg.3652 and peg.4143 and peg.4433 and peg.4434 and peg.4435 and peg.105 and peg.106 and peg.107 and peg.108 and peg.109 and peg.110 and peg.111 and peg.112 and peg.113 and peg.114 and peg.115 and peg.116 and peg.117 and peg.118 and peg.119 and peg.120 and peg.121 and peg.122 and peg.123 and peg.124 and peg.125 and peg.83 and peg.85 and peg.4316 and peg.4318) or (peg.295 and peg.296 and peg.297 and peg.73 and peg.101 and peg.102 and peg.4448 and peg.4449 and peg.5159 and peg.4451 and peg.1093 and peg.4613 and peg.3636 and peg.4185 and peg.4537 and peg.59 and peg.3674 and peg.5311 and peg.130 and peg.131 and peg.132 and peg.134 and peg.3666 and peg.3730 and peg.11 and peg.368 and peg.5295 and peg.5297 and peg.3702 and peg.33 and peg.2006 and peg.4263 and peg.94 and peg.95 and peg.96 and peg.4331 and peg.138 and peg.139 and peg.3617 and peg.4198 and peg.4534 and peg.5292 and peg.3648 and peg.1996 and peg.3652 and peg.4143 and peg.4433 and peg.4434 and peg.4435 and peg.105 and peg.106 and peg.107 and peg.108 and peg.109 and peg.110 and peg.111 and peg.112 and peg.113 and peg.114 and peg.115 and peg.116 and peg.117 and peg.118 and peg.119 and peg.120 and peg.121 and peg.122 and peg.123 and peg.124 and peg.125 and peg.83 and peg.85 and peg.4316 and peg.4318) or (peg.295 and peg.296 and peg.297 and peg.73 and peg.101 and peg.102 and peg.4448 and peg.4449 and peg.5159 and peg.2195 and peg.3120 and peg.4613 and peg.3636 and peg.4185 and peg.4537 and peg.59 and peg.3674 and peg.5311 and peg.130 and peg.131 and peg.132 and peg.134 and peg.3666 and peg.3730 and peg.11 and peg.368 and peg.5295 and peg.5297 and peg.3702 and peg.33 and peg.2006 and peg.4263 and peg.94 and peg.95 and peg.96 and peg.4331 and peg.138 and peg.139 and peg.3617 and peg.4198 and peg.4534 and peg.5292 and peg.3648 and peg.1996 and peg.3652 and peg.4143 and peg.4433 and peg.4434 and peg.4435 and peg.105 and peg.106 and peg.107 and peg.108 and peg.109 and peg.110 and peg.111 and peg.112 and peg.113 and peg.114 and peg.115 and peg.116 and peg.117 and peg.118 and peg.119 and peg.120 and peg.121 and peg.122 and peg.123 and peg.124 and peg.125 and peg.83 and peg.85 and peg.4316 and peg.4318) or (peg.295 and peg.296 and peg.297 and peg.73 and peg.101 and peg.102 and peg.4448 and peg.4449 and peg.5159 and peg.4451 and peg.3120 and peg.4613 and peg.3636 and peg.4185 and peg.4537 and peg.59 and peg.3674 and peg.5311 and peg.130 and peg.131 and peg.132 and peg.134 and peg.3666 and peg.3730 and peg.11 and peg.368 and peg.5295 and peg.5297 and peg.3702 and peg.33 and peg.2006 and peg.4263 and peg.94 and peg.95 and peg.96 and peg.4331 and peg.138 and peg.139 and peg.3617 and peg.4198 and peg.4534 and peg.5292 and peg.3648 and peg.1996 and peg.3652 and peg.4143 and peg.4433 and peg.4434 and peg.4435 and peg.105 and peg.106 and peg.107 and peg.108 and peg.109 and peg.110 and peg.111 and peg.112 and peg.113 and peg.114 and peg.115 and peg.116 and peg.117 and peg.118 and peg.119 and peg.120 and peg.121 and peg.122 and peg.123 and peg.124 and peg.125 and peg.83 and peg.85 and peg.4316 and peg.4318) or (peg.295 and peg.296 and peg.297 and peg.73 and peg.101 and peg.102 and peg.4448 and peg.4449 and peg.5159 and peg.2195 and peg.1093 and peg.4613 and peg.3636 and peg.4185 and peg.4918 and peg.59 and peg.3674 and peg.5311 and peg.130 and peg.131 and peg.132 and peg.134 and peg.3666 and peg.3730 and peg.11 and peg.368 and peg.5295 and peg.5297 and peg.3702 and peg.33 and peg.2006 and peg.4263 and peg.94 and peg.95 and peg.96 and peg.4331 and peg.138 and peg.139 and peg.3617 and peg.4198 and peg.4534 and peg.5292 and peg.3648 and peg.1996 and peg.3652 and peg.4143 and peg.4433 and peg.4434 and peg.4435 and peg.105 and peg.106 and peg.107 and peg.108 and peg.109 and peg.110 and peg.111 and peg.112 and peg.113 and peg.114 and peg.115 and peg.116 and peg.117 and peg.118 and peg.119 and peg.120 and peg.121 and peg.122 and peg.123 and peg.124 and peg.125 and peg.83 and peg.85 and peg.4316 and peg.4318) or (peg.295 and peg.296 and peg.297 and peg.73 and peg.101 and peg.102 and peg.4448 and peg.4449 and peg.5159 and peg.4451 and peg.1093 and peg.4613 and peg.3636 and peg.4185 and peg.4918 and peg.59 and peg.3674 and peg.5311 and peg.130 and peg.131 and peg.132 and peg.134 and peg.3666 and peg.3730 and peg.11 and peg.368 and peg.5295 and peg.5297 and peg.3702 and peg.33 and peg.2006 and peg.4263 and peg.94 and peg.95 and peg.96 and peg.4331 and peg.138 and peg.139 and peg.3617 and peg.4198 and peg.4534 and peg.5292 and peg.3648 and peg.1996 and peg.3652 and peg.4143 and peg.4433 and peg.4434 and peg.4435 and peg.105 and peg.106 and peg.107 and peg.108 and peg.109 and peg.110 and peg.111 and peg.112 and peg.113 and peg.114 and peg.115 and peg.116 and peg.117 and peg.118 and peg.119 and peg.120 and peg.121 and peg.122 and peg.123 and peg.124 and peg.125 and peg.83 and peg.85 and peg.4316 and peg.4318) or (peg.295 and peg.296 and peg.297 and peg.73 and peg.101 and peg.102 and peg.4448 and peg.4449 and peg.5159 and peg.2195 and peg.3120 and peg.4613 and peg.3636 and peg.4185 and peg.4918 and peg.59 and peg.3674 and peg.5311 and peg.130 and peg.131 and peg.132 and peg.134 and peg.3666 and peg.3730 and peg.11 and peg.368 and peg.5295 and peg.5297 and peg.3702 and peg.33 and peg.2006 and peg.4263 and peg.94 and peg.95 and peg.96 and peg.4331 and peg.138 and peg.139 and peg.3617 and peg.4198 and peg.4534 and peg.5292 and peg.3648 and peg.1996 and peg.3652 and peg.4143 and peg.4433 and peg.4434 and peg.4435 and peg.105 and peg.106 and peg.107 and peg.108 and peg.109 and peg.110 and peg.111 and peg.112 and peg.113 and peg.114 and peg.115 and peg.116 and peg.117 and peg.118 and peg.119 and peg.120 and peg.121 and peg.122 and peg.123 and peg.124 and peg.125 and peg.83 and peg.85 and peg.4316 and peg.4318) or (peg.295 and peg.296 and peg.297 and peg.73 and peg.101 and peg.102 and peg.4448 and peg.4449 and peg.5159 and peg.4451 and peg.3120 and peg.4613 and peg.3636 and peg.4185 and peg.4918 and peg.59 and peg.3674 and peg.5311 and peg.130 and peg.131 and peg.132 and peg.134 and peg.3666 and peg.3730 and peg.11 and peg.368 and peg.5295 and peg.5297 and peg.3702 and peg.33 and peg.2006 and peg.4263 and peg.94 and peg.95 and peg.96 and peg.4331 and peg.138 and peg.139 and peg.3617 and peg.4198 and peg.4534 and peg.5292 and peg.3648 and peg.1996 and peg.3652 and peg.4143 and peg.4433 and peg.4434 and peg.4435 and peg.105 and peg.106 and peg.107 and peg.108 and peg.109 and peg.110 and peg.111 and peg.112 and peg.113 and peg.114 and peg.115 and peg.116 and peg.117 and peg.118 and peg.119 and peg.120 and peg.121 and peg.122 and peg.123 and peg.124 and peg.125 and peg.83 and peg.85 and peg.4316 and peg.4318) or (peg.295 and peg.296 and peg.297 and peg.73 and peg.101 and peg.102 and peg.4448 and peg.4449 and peg.5159 and peg.2195 and peg.1093 and peg.4613 and peg.3636 and peg.4185 and peg.4537 and peg.59 and peg.3674 and peg.5311 and peg.130 and peg.131 and peg.132 and peg.134 and peg.3666 and peg.3730 and peg.11 and peg.3628 and peg.5295 and peg.5297 and peg.3702 and peg.33 and peg.2006 and peg.4263 and peg.94 and peg.95 and peg.96 and peg.4331 and peg.138 and peg.139 and peg.3617 and peg.4198 and peg.4534 and peg.5292 and peg.3648 and peg.1996 and peg.3652 and peg.4143 and peg.4433 and peg.4434 and peg.4435 and peg.105 and peg.106 and peg.107 and peg.108 and peg.109 and peg.110 and peg.111 and peg.112 and peg.113 and peg.114 and peg.115 and peg.116 and peg.117 and peg.118 and peg.119 and peg.120 and peg.121 and peg.122 and peg.123 and peg.124 and peg.125 and peg.83 and peg.85 and peg.4316 and peg.4318) or (peg.295 and peg.296 and peg.297 and peg.73 and peg.101 and peg.102 and peg.4448 and peg.4449 and peg.5159 and peg.4451 and peg.1093 and peg.4613 and peg.3636 and peg.4185 and peg.4537 and peg.59 and peg.3674 and peg.5311 and peg.130 and peg.131 and peg.132 and peg.134 and peg.3666 and peg.3730 and peg.11 and peg.3628 and peg.5295 and peg.5297 and peg.3702 and peg.33 and peg.2006 and peg.4263 and peg.94 and peg.95 and peg.96 and peg.4331 and peg.138 and peg.139 and peg.3617 and peg.4198 and peg.4534 and peg.5292 and peg.3648 and peg.1996 and peg.3652 and peg.4143 and peg.4433 and peg.4434 and peg.4435 and peg.105 and peg.106 and peg.107 and peg.108 and peg.109 and peg.110 and peg.111 and peg.112 and peg.113 and peg.114 and peg.115 and peg.116 and peg.117 and peg.118 and peg.119 and peg.120 and peg.121 and peg.122 and peg.123 and peg.124 and peg.125 and peg.83 and peg.85 and peg.4316 and peg.4318) or (peg.295 and peg.296 and peg.297 and peg.73 and peg.101 and peg.102 and peg.4448 and peg.4449 and peg.5159 and peg.2195 and peg.3120 and peg.4613 and peg.3636 and peg.4185 and peg.4537 and peg.59 and peg.3674 and peg.5311 and peg.130 and peg.131 and peg.132 and peg.134 and peg.3666 and peg.3730 and peg.11 and peg.3628 and peg.5295 and peg.5297 and peg.3702 and peg.33 and peg.2006 and peg.4263 and peg.94 and peg.95 and peg.96 and peg.4331 and peg.138 and peg.139 and peg.3617 and peg.4198 and peg.4534 and peg.5292 and peg.3648 and peg.1996 and peg.3652 and peg.4143 and peg.4433 and peg.4434 and peg.4435 and peg.105 and peg.106 and peg.107 and peg.108 and peg.109 and peg.110 and peg.111 and peg.112 and peg.113 and peg.114 and peg.115 and peg.116 and peg.117 and peg.118 and peg.119 and peg.120 and peg.121 and peg.122 and peg.123 and peg.124 and peg.125 and peg.83 and peg.85 and peg.4316 and peg.4318) or (peg.295 and peg.296 and peg.297 and peg.73 and peg.101 and peg.102 and peg.4448 and peg.4449 and peg.5159 and peg.4451 and peg.3120 and peg.4613 and peg.3636 and peg.4185 and peg.4537 and peg.59 and peg.3674 and peg.5311 and peg.130 and peg.131 and peg.132 and peg.134 and peg.3666 and peg.3730 and peg.11 and peg.3628 and peg.5295 and peg.5297 and peg.3702 and peg.33 and peg.2006 and peg.4263 and peg.94 and peg.95 and peg.96 and peg.4331 and peg.138 and peg.139 and peg.3617 and peg.4198 and peg.4534 and peg.5292 and peg.3648 and peg.1996 and peg.3652 and peg.4143 and peg.4433 and peg.4434 and peg.4435 and peg.105 and peg.106 and peg.107 and peg.108 and peg.109 and peg.110 and peg.111 and peg.112 and peg.113 and peg.114 and peg.115 and peg.116 and peg.117 and peg.118 and peg.119 and peg.120 and peg.121 and peg.122 and peg.123 and peg.124 and peg.125 and peg.83 and peg.85 and peg.4316 and peg.4318) or (peg.295 and peg.296 and peg.297 and peg.73 and peg.101 and peg.102 and peg.4448 and peg.4449 and peg.5159 and peg.2195 and peg.1093 and peg.4613 and peg.3636 and peg.4185 and peg.4918 and peg.59 and peg.3674 and peg.5311 and peg.130 and peg.131 and peg.132 and peg.134 and peg.3666 and peg.3730 and peg.11 and peg.3628 and peg.5295 and peg.5297 and peg.3702 and peg.33 and peg.2006 and peg.4263 and peg.94 and peg.95 and peg.96 and peg.4331 and peg.138 and peg.139 and peg.3617 and peg.4198 and peg.4534 and peg.5292 and peg.3648 and peg.1996 and peg.3652 and peg.4143 and peg.4433 and peg.4434 and peg.4435 and peg.105 and peg.106 and peg.107 and peg.108 and peg.109 and peg.110 and peg.111 and peg.112 and peg.113 and peg.114 and peg.115 and peg.116 and peg.117 and peg.118 and peg.119 and peg.120 and peg.121 and peg.122 and peg.123 and peg.124 and peg.125 and peg.83 and peg.85 and peg.4316 and peg.4318) or (peg.295 and peg.296 and peg.297 and peg.73 and peg.101 and peg.102 and peg.4448 and peg.4449 and peg.5159 and peg.4451 and peg.1093 and peg.4613 and peg.3636 and peg.4185 and peg.4918 and peg.59 and peg.3674 and peg.5311 and peg.130 and peg.131 and peg.132 and peg.134 and peg.3666 and peg.3730 and peg.11 and peg.3628 and peg.5295 and peg.5297 and peg.3702 and peg.33 and peg.2006 and peg.4263 and peg.94 and peg.95 and peg.96 and peg.4331 and peg.138 and peg.139 and peg.3617 and peg.4198 and peg.4534 and peg.5292 and peg.3648 and peg.1996 and peg.3652 and peg.4143 and peg.4433 and peg.4434 and peg.4435 and peg.105 and peg.106 and peg.107 and peg.108 and peg.109 and peg.110 and peg.111 and peg.112 and peg.113 and peg.114 and peg.115 and peg.116 and peg.117 and peg.118 and peg.119 and peg.120 and peg.121 and peg.122 and peg.123 and peg.124 and peg.125 and peg.83 and peg.85 and peg.4316 and peg.4318) or (peg.295 and peg.296 and peg.297 and peg.73 and peg.101 and peg.102 and peg.4448 and peg.4449 and peg.5159 and peg.2195 and peg.3120 and peg.4613 and peg.3636 and peg.4185 and peg.4918 and peg.59 and peg.3674 and peg.5311 and peg.130 and peg.131 and peg.132 and peg.134 and peg.3666 and peg.3730 and peg.11 and peg.3628 and peg.5295 and peg.5297 and peg.3702 and peg.33 and peg.2006 and peg.4263 and peg.94 and peg.95 and peg.96 and peg.4331 and peg.138 and peg.139 and peg.3617 and peg.4198 and peg.4534 and peg.5292 and peg.3648 and peg.1996 and peg.3652 and peg.4143 and peg.4433 and peg.4434 and peg.4435 and peg.105 and peg.106 and peg.107 and peg.108 and peg.109 and peg.110 and peg.111 and peg.112 and peg.113 and peg.114 and peg.115 and peg.116 and peg.117 and peg.118 and peg.119 and peg.120 and peg.121 and peg.122 and peg.123 and peg.124 and peg.125 and peg.83 and peg.85 and peg.4316 and peg.4318) or (peg.295 and peg.296 and peg.297 and peg.73 and peg.101 and peg.102 and peg.4448 and peg.4449 and peg.5159 and peg.4451 and peg.3120 and peg.4613 and peg.3636 and peg.4185 and peg.4918 and peg.59 and peg.3674 and peg.5311 and peg.130 and peg.131 and peg.132 and peg.134 and peg.3666 and peg.3730 and peg.11 and peg.3628 and peg.5295 and peg.5297 and peg.3702 and peg.33 and peg.2006 and peg.4263 and peg.94 and peg.95 and peg.96 and peg.4331 and peg.138 and peg.139 and peg.3617 and peg.4198 and peg.4534 and peg.5292 and peg.3648 and peg.1996 and peg.3652 and peg.4143 and peg.4433 and peg.4434 and peg.4435 and peg.105 and peg.106 and peg.107 and peg.108 and peg.109 and peg.110 and peg.111 and peg.112 and peg.113 and peg.114 and peg.115 and peg.116 and peg.117 and peg.118 and peg.119 and peg.120 and peg.121 and peg.122 and peg.123 and peg.124 and peg.125 and peg.83 and peg.85 and peg.4316 and peg.4318) or (peg.295 and peg.296 and peg.297 and peg.73 and peg.101 and peg.102 and peg.4448 and peg.4449 and peg.5159 and peg.2195 and peg.1093 and peg.4613 and peg.3636 and peg.4185 and peg.4537 and peg.59 and peg.3674 and peg.5311 and peg.130 and peg.131 and peg.132 and peg.134 and peg.3666 and peg.3730 and peg.11 and peg.368 and peg.5295 and peg.5297 and peg.2002 and peg.33 and peg.4277 and peg.4278 and peg.4263 and peg.94 and peg.95 and peg.96 and peg.4331 and peg.138 and peg.139 and peg.3617 and peg.4198 and peg.4534 and peg.5292 and peg.3648 and peg.1996 and peg.3652 and peg.4143 and peg.4433 and peg.4434 and peg.4435 and peg.105 and peg.106 and peg.107 and peg.108 and peg.109 and peg.110 and peg.111 and peg.112 and peg.113 and peg.114 and peg.115 and peg.116 and peg.117 and peg.118 and peg.119 and peg.120 and peg.121 and peg.122 and peg.123 and peg.124 and peg.125 and peg.83 and peg.85 and peg.4316 and peg.4318) or (peg.295 and peg.296 and peg.297 and peg.73 and peg.101 and peg.102 and peg.4448 and peg.4449 and peg.5159 and peg.4451 and peg.1093 and peg.4613 and peg.3636 and peg.4185 and peg.4537 and peg.59 and peg.3674 and peg.5311 and peg.130 and peg.131 and peg.132 and peg.134 and peg.3666 and peg.3730 and peg.11 and peg.368 and peg.5295 and peg.5297 and peg.2002 and peg.33 and peg.4277 and peg.4278 and peg.4263 and peg.94 and peg.95 and peg.96 and peg.4331 and peg.138 and peg.139 and peg.3617 and peg.4198 and peg.4534 and peg.5292 and peg.3648 and peg.1996 and peg.3652 and peg.4143 and peg.4433 and peg.4434 and peg.4435 and peg.105 and peg.106 and peg.107 and peg.108 and peg.109 and peg.110 and peg.111 and peg.112 and peg.113 and peg.114 and peg.115 and peg.116 and peg.117 and peg.118 and peg.119 and peg.120 and peg.121 and peg.122 and peg.123 and peg.124 and peg.125 and peg.83 and peg.85 and peg.4316 and peg.4318) or (peg.295 and peg.296 and peg.297 and peg.73 and peg.101 and peg.102 and peg.4448 and peg.4449 and peg.5159 and peg.2195 and peg.3120 and peg.4613 and peg.3636 and peg.4185 and peg.4537 and peg.59 and peg.3674 and peg.5311 and peg.130 and peg.131 and peg.132 and peg.134 and peg.3666 and peg.3730 and peg.11 and peg.368 and peg.5295 and peg.5297 and peg.2002 and peg.33 and peg.4277 and peg.4278 and peg.4263 and peg.94 and peg.95 and peg.96 and peg.4331 and peg.138 and peg.139 and peg.3617 and peg.4198 and peg.4534 and peg.5292 and peg.3648 and peg.1996 and peg.3652 and peg.4143 and peg.4433 and peg.4434 and peg.4435 and peg.105 and peg.106 and peg.107 and peg.108 and peg.109 and peg.110 and peg.111 and peg.112 and peg.113 and peg.114 and peg.115 and peg.116 and peg.117 and peg.118 and peg.119 and peg.120 and peg.121 and peg.122 and peg.123 and peg.124 and peg.125 and peg.83 and peg.85 and peg.4316 and peg.4318) or (peg.295 and peg.296 and peg.297 and peg.73 and peg.101 and peg.102 and peg.4448 and peg.4449 and peg.5159 and peg.4451 and peg.3120 and peg.4613 and peg.3636 and peg.4185 and peg.4537 and peg.59 and peg.3674 and peg.5311 and peg.130 and peg.131 and peg.132 and peg.134 and peg.3666 and peg.3730 and peg.11 and peg.368 and peg.5295 and peg.5297 and peg.2002 and peg.33 and peg.4277 and peg.4278 and peg.4263 and peg.94 and peg.95 and peg.96 and peg.4331 and peg.138 and peg.139 and peg.3617 and peg.4198 and peg.4534 and peg.5292

Subsystem: Macromolecule biosynthesis